One subsystem of 2702.484 (emmamglass/bacterialvaginosis_interactions), a genome-scale metabolic model of Gardnerella vaginalis: 4 reactions and 4 genes.
The model file names no subsystems; reactions are grouped by the subsystem or pathway that their identifiers have in BiGG, VMH, KEGG or MetaCyc, so a group may be only a fragment of its pathway.
The model names genes by KEGG entries, such as gva:HMPREF0424_0623. These are probably homologs, not this organism's own genes.

- Propionate + ATP <-> Propionyl phosphate + ADP in the cytosol. ATP:propanoate phosphotransferase (EC 2.7.2.1, 2.7.2.15), encoded by gva:HMPREF0424_0623.
- Propionyl-CoA + Phosphate <-> CoA + Propionyl phosphate in the cytosol. PTAALT-RXN (EC 2.3.1.-, 2.3.1.222, 2.3.1.8), encoded by gva:HMPREF0424_0624.
- 2-Hydroxybutyrate + NAD <-> NADH + H+ + 2-Oxobutyrate in the cytosol. 2-Hydroxybutyrate:NAD+ oxidoreductase (EC 1.1.1.27), encoded by gva:HMPREF0424_0663.
- CoA + 2-Oxobutyrate <-> Formate + Propionyl-CoA in the cytosol. 2-Oxobutanoate formate lyase (EC 2.3.1.-, 2.3.1.54), encoded by gva:HMPREF0424_0886.

Subsystem: Propanoate metabolism